Published model iSB619: Nitrogen metabolism
Organism: Staphylococcus aureus subsp. aureus N315
2 reactions and 2 genes.
The model file names no subsystems; reactions are grouped by the subsystem or pathway that their identifiers have in BiGG, VMH, KEGG or MetaCyc, so a group may be only a fragment of its pathway.

reaction | equation | compartment | EC | gene rule | PMID
nitrite reductase (NADH) | 4 H+ + 3 NADH + Nitrite => H2O + 3 NAD+ + Ammonium hydroxide | cytosol | - | SA2188 and SA2187 | -
nitrite reductase (NADPH) | 4 H+ + 3 NADPH + Nitrite => H2O + 3 NADP+ + Ammonium hydroxide | cytosol | 1.7.1.4 | SA2188 and SA2187 | -

Genes: SA2188, SA2187